Path2Models BMID000000142450: Glucosinolate biosynthesis
Organism: Lactococcus garvieae (strain Lg2)
3 reactions and 1 gene.
The model assigns no subsystems; reactions are grouped by the KEGG pathway of their KEGG reaction, so a group may be only a fragment of its pathway. Arrows are two-way because the pipeline did not curate directions.

1. L-Valine:2-oxoglutarate aminotransferase (MNXR32586_i), EC 2.6.1.42, 2.6.1.6
   3-methyl-2-oxobutanoate + L-glutamate ⇌ L-valine zwitterion + 2-oxoglutarate  (intracellular)
   Genes: LCGL_0994

2. L-Isoleucine:2-oxoglutarate aminotransferase (MNXR31743_i), EC 2.6.1.42, 2.6.1.67
   2-oxoglutarate + L-isoleucine zwitterion ⇌ (S)-3-methyl-2-oxovalerate + L-glutamate  (intracellular)
   Genes: LCGL_0994

3. L-Leucine:2-oxoglutarate aminotransferase (MNXR31792_i), EC 2.6.1.42, 2.6.1.6, 2.6.1.67
   4-methyl-2-oxopentanoate + L-glutamate ⇌ L-leucine zwitterion + 2-oxoglutarate  (intracellular)
   Genes: LCGL_0994